Lactobacillus acidophilus (jmcamza/biotech-strains-gems): Carbohydrates and related molecules
Organism: Lactobacillus acidophilus
8 reactions and 6 genes.
The model file names no subsystems; reactions are grouped by the subsystem or pathway that their identifiers have in BiGG, VMH, KEGG or MetaCyc, so a group may be only a fragment of its pathway.

1. Arabinose reductase, EC 1.1.1.2, 1.1.1.21
   L-Arabinose + H+ + Nicotinamide adenine dinucleotide phosphate - reduced <-> Nicotinamide adenine dinucleotide phosphate + L Arabinitol  (cytosol)
   Genes: SO785_RS03585 [WP_011254321_1]

2. Beta glucosidase  cellobiose, EC 3.2.1.21, 3.2.1.74
   H2O + Cellobiose -> 2 D-Glucose  (extracellular space)
   Genes: SO785_RS01085 [WP_003548401_1]

3. Beta glucosidase  methyl alpha D glucoside, EC 3.2.1.21
   H2O + Alpha Methyl D glucoside -> D-Glucose + Methanol  (extracellular space)
   Genes: SO785_RS01085 [WP_003548401_1]

4. Beta glucosidase, EC 3.2.1.21
   H2O + Beta Methylglucoside -> D-Glucose + Methanol  (extracellular space)
   Genes: SO785_RS01085 [WP_003548401_1]

5. Gluconokinase, EC 2.7.1.12
   ATP + D Gluconate -> 6-Phospho-D-gluconate + ADP + H+  (cytosol)
   Genes: SO785_RS07015 [WP_003549089_1]

6. Maltodextrin glucosidase  dextrin
   2 H2O + Dextrin -> 2 D-Glucose  (cytosol)
   Genes: SO785_RS07435 [WP_011254098_1]

7. B phosphoglucomutase, EC 5.4.2.6
   Beta D glucose 6 phosphate <-> Beta D Glucose 1 phosphate  (cytosol)
   Genes: pgmB [WP_003549628_1]

8. Salicin 6 phosphate glucohydrolase, EC 3.2.1.86
   H2O + Salicin 6-phosphate -> D-Glucose 6-phosphate + 2 Hydroxymethyl phenol  (cytosol)
   Genes: SO785_RS07630 [WP_011254081_1]

Genes: SO785_RS03585, SO785_RS01085, SO785_RS07015, SO785_RS07435, pgmB, SO785_RS07630